Reactions with no subsystem in an organism or community that the file does not name (part 2 of 2)
Subsystem of wt-chem (babakml/FBA_perturbation), a genome-scale metabolic model of an organism or community that the file does not name. It holds 255 reactions and 179 genes.

- => L-Lysine in the extracellular space. L-Lysine exchange, encoded by unknown gene.
- => L-Histidine in the extracellular space. L-Histidine exchange, encoded by unknown gene.
- => Biotin in the extracellular space. Biotin exchange, encoded by unknown gene.
- DGMP + ATP <=> ADP + DGDP in the cytosol. guanylate kinase (dGMP:ATP) (EC 2.7.4.8), encoded by EF2595 or EF3127.
- ATP + xul_D <=> D-Xylulose 5-phosphate + ADP + H+ in the cytosol. xylulokinase (EC 2.7.1.17), encoded by EF0557.
- (S)-2-[5-Amino-1-(5-phospho-D-ribosyl)imidazole-4-carboxamido]succinate => Fumarate + 5-Amino-1-(5-Phospho-D-ribosyl)imidazole-4-carboxamide in the cytosol. adenylosuccinate lyase (EC 4.3.2.2), encoded by EF2361.
- Fumarate + H+ + NADH <=> Succinate + NAD+ in the cytosol. fumarate reductase (NADH) (EC 1.3.1.6), encoded by EF2566.
- Orotate + Succinate => Fumarate + dhor_S in the cytosol. dihydroorotic acid dehydrogenase (fumarat) (EC 1.3.98.1), encoded by (EF1714 and EF1715) or (EF0285 and EF2561).
- N6-(1,2-Dicarboxyethyl)-AMP => Fumarate + AMP in the cytosol. adenylosuccinate lyase (EC 4.3.2.2), encoded by EF2361.
- xul_D <=> D-Xylose in the cytosol. xylose isomerase (EC 5.3.1.5), encoded by EF0557.
- UDP-N-acetyl-D-glucosamine <=> uacgal in the cytosol. UDP-N-Acetylglucosamine-4-epimerase (EC 5.1.3.7), encoded by EF2150.
- Orotate <=> in the extracellular space. Orotate exchange, encoded by unknown gene.
- => 4-Aminobenzoate in the extracellular space. 4-Aminobenzoate exchange, encoded by unknown gene.
- Cytosine <=> in the extracellular space. Cytosine exchange, encoded by unknown gene. Closed in the default model.
- L-Lactate => in the extracellular space. L-Lactate exchange, encoded by unknown gene.
- pih <=> in the extracellular space. Phosphate exchange2, encoded by unknown gene.
- propanoate (pa_c) <=> propanoate (pa_e) in the cell. propanoate transport, encoded by unknown gene.
- agma + H2O <=> Ammonium + cbpptrc in the cytosol. agmatine deiminase, encoded by unknown gene.
- cbpptrc + H+ + Phosphate <=> Carbamoyl phosphate + Putrescine in the cytosol. putrescine carbamoyltransferase, encoded by unknown gene.
- CO2 + Ammonium + ATP <=> Carbamoyl phosphate + ADP + 2 H+ in the cytosol. Carbamate Kinase (EC 2.7.2.2), encoded by EF0106 or EF0735 or EF0386 or EF2575.
- Acetyl-CoA + H2O + 2,3,4,5-Tetrahydrodipicolinate <=> CoA + N Acetyl L 2 amino 6 oxopimelate in the cytosol. apolipoprotein N-acyl transferase (EC 2.3.1.89), encoded by EF1133.
- NAD+ + Formate => NADH + CO2 in the cytosol. formate dehydrogenase (EC 1.2.1.2), encoded by EF1389 and EF1388 and EF1390.
- 0.32 GTP + 0.22 UTP + 0.2 CTP + 0.4 H2O + 0.66 ATP => 0.01 RNA_LPL + 0.4 ADP + Diphosphate + 0.4 H+ + 0.4 Phosphate in the cytosol. RNA synthesis, L.plantarum specific, encoded by unknown gene.
- => L-Isoleucine in the extracellular space. L-Isoleucine exchange, encoded by unknown gene.
- UDP-N-acetyl-D-mannosamine + Undecaprenyl diphospho N-acetyl-glucosamine => H+ + Undecaprenyl diphospho N acetylglucosamine N acetylmannosamine + UDP in the cytosol. N-acetylglucosaminyldiphospho-undecaprenol-N-acetyl-beta-D-mannosaminyltransferase (EC 2.4.1.187), encoded by EF1173.
- Undecaprenyl diphospho N acetylglucosamine N acetylmannosamine + 3 CDPglycerol => 3 CMP + 4 H+ + unagama3gp in the cytosol. CDP-glycerol glycerophosphotransferase (EC 2.7.8.12), encoded by EF2493.
- Phosphate => in the cytosol. phosphate sink reaction, encoded by unknown gene.
- => D-Glucose in the extracellular space. D-Glucose exchange, encoded by unknown gene.
- H2O + Raffinose => D-Fructose + Melibiose in the cytosol. β-fructofuranosidase (EC 3.2.1.26), encoded by EF1603.
- H2O <=> in the extracellular space. H2O exchange, encoded by unknown gene.
- => Xanthine in the extracellular space. Xanthine exchange, encoded by unknown gene.
- => Nicotinate in the extracellular space. Nicotinate exchange, encoded by unknown gene.
- Ethanol => in the extracellular space. Ethanol exchange, encoded by unknown gene.
- => Inosine in the extracellular space. Inosine exchange, encoded by unknown gene.
- Citrate <=> in the extracellular space. Citrate exchange, encoded by unknown gene.
- Ammonium <=> H+ + Ammonia in the cytosol. nh4 Dissociation, encoded by unknown gene.
- => L-Serine in the extracellular space. Exchange for Serine, encoded by unknown gene.
- H2O + Cytidine <=> Uridine + Ammonia in the cytosol. cytidine deaminase (EC 3.5.4.5), encoded by EF2206 or EF0175.
- Isovalerate => in the extracellular space. Isovalerate exchange, encoded by unknown gene.
- H2O + N Acetyl D galactosamine 6 phosphate C8H16NO9P => Acetate + gala6p in the cytosol. N-acetylgalactosamine 6-phosphate deacetylase, encoded by unknown gene.
- H2O + gala6p => tag6p + Ammonium in the cytosol. galactosamine 6-phosphate deaminase, encoded by unknown gene.
- H2O + Nicotinate D-ribonucleotide <=> Nicotinate D-ribonucleoside + Phosphate in the cytosol. 3',5'-cyclic-nucleotide phosphodiesterase (nicotinate) (EC 3.1.3.5), encoded by EF0062.
- N-Acetyl-D-mannosamine 6-phosphate => N-Acetyl-D-glucosamine 6-phosphate in the cytosol. N-acetylmannosamine 6-phoshpate epimerase, encoded by EF0069 or EF0540.
- => Pyridoxine in the extracellular space. Pyridoxine exchange, encoded by unknown gene.
- mno_D <=> H2O + 2-Dehydro-3-deoxy-D-gluconate in the cytosol. mannonate dehydratase (EC 4.2.1.8), encoded by EF3135.
- Acetaldehyde => in the extracellular space. Acetaldehyde exchange, encoded by unknown gene.
- H2O + 6-Phospho-beta-D-glucosyl-(1,4)-D-glucose => D-Glucose 6-phosphate + D-Glucose in the cytosol. 6-phospho-beta-glucosidase, encoded by unknown gene.
- => L-Leucine in the extracellular space. L-Leucine exchange, encoded by unknown gene.
- Acetate => in the extracellular space. Acetate exchange, encoded by unknown gene.
- Acetyl-CoA + Maltose => Acetyl-maltose + CoA in the cytosol. maltose O-acetyltransferase (EC 2.3.1.79), encoded by EF0250 or EF1066.
- Pyruvate => in the extracellular space. Pyruvate exchange, encoded by unknown gene.
- 0.28 DTTP + 0.22 DGTP + 1.37 H2O + 0.22 DCTP + 1.37 ATP + 0.28 DATP => 1.37 ADP + 0.01 DNA_LPL + Diphosphate + 1.37 Phosphate + 1.37 H+ in the cytosol. DNA synthesis, LPL specific, encoded by unknown gene.
- 5,10-Methylenetetrahydrofolate + 3-Methyl-2-oxobutanoate + H2O <=> 2-Dehydropantoate + 5,6,7,8-Tetrahydrofolate in the cytosol. 3-methyl-2-oxobutanoate hydroxymethyltransferase (EC 2.1.2.11), encoded by EF1860.
- H2O + 5,10-Methylenetetrahydrofolate + Glycine <=> L-Serine + 5,6,7,8-Tetrahydrofolate in the cytosol. glycine hydroxymethyltransferase (EC 2.1.2.1), encoded by EF2550.
- Beta-Alanine + pant_R + ATP <=> Diphosphate + pnto_R + H+ + AMP in the cytosol. pantotate—ß-alanine ligase, encoded by EF1859.
- => L-Glutamate in the extracellular space. L-Glutamate exchange, encoded by unknown gene.
- 2 H2O + 2-Amino-4-hydroxy-6-(erythro-1,2,3-trihydroxypropyl)dihydropteridine triphosphate <=> Diphosphate + Phosphate + Dihydroneopterin + H+ in the cytosol. alkaline phosphatase (EC 3.1.3.1), encoded by EF2973.
- => Thiamin in the extracellular space. Thiamin exchange, encoded by unknown gene.
- 1-Pyrroline-5-carboxylate + 2 H+ + NADPH <=> L-Proline + NADP+ in the cytosol. pyrroline-5-carboxylate reductase (EC 1.5.1.2), encoded by EF0961 or EF2424.
- L-Proline + Ammonium => L Ornithine in the cytosol. ornithine cyclodeaminase (EC 4.3.1.12), encoded by EF0616 or EF0188.
- Ammonium <=> Ammonia + H+ in the extracellular space. nh4 Dissociation extracellular, encoded by unknown gene.
- => L-Threonine in the extracellular space. L-Threonine exchange, encoded by unknown gene.
- actn_R <=> in the extracellular space. (R)-Acetoin exchange, encoded by unknown gene.
- CoA + Apoprotein => Acyl carrier Protein + Adenosine 3',5'-bisphosphate + H+ in the cytosol. acyl-carrier protein synthase (EC 2.7.8.7), encoded by EF2884 or EF0848 or EF3111.
- Acyl carrier Protein + Malonyl CoA => CoA + Malonyl acyl carrier protein in the cytosol. Malonyl-CoA:[acyl-carrier-protein] S-malonyltransferase (EC 2.3.1.39), encoded by EF2882.
- Acetyl-CoA + Malonyl acyl carrier protein + H+ => CO2 + Acetoacetyl acyl carrier protein + CoA in the cytosol. beta-ketoacyl-ACP synthase III (EC 2.3.1.180), encoded by EF2885.
- Acetoacetyl acyl carrier protein + NADPH + H+ => NADP+ + 3R 3 Hydroxybutanoyl acyl carrier protein in the cytosol. (3R)-3-Hydroxybutanoyl-[acyl-carrier protein]:NADP+ oxidoreductase (EC 1.1.1.100), encoded by EF1773 or EF1667 or EF2881.
- 3R 3 Hydroxybutanoyl acyl carrier protein => H2O + But 2 enoyl acyl carrier protein in the cytosol. (3R)-3-Hydroxybutanoyl-[acyl-carrier-protein] hydro-lyase (EC 4.2.1.58), encoded by EF0284 or EF2878.
- H+ + NADH + But 2 enoyl acyl carrier protein => Butyryl acyl carrier protein + NAD+ in the cytosol. Butyryl-[acyl-carrier protein]:malonyl-CoA C-acyltransferase (EC 1.3.1.10), encoded by EF2883.
- Butyryl acyl carrier protein + Malonyl acyl carrier protein + H+ => Acyl carrier Protein + CO2 + 3 Oxohexanoyl acyl carrier protein in the cytosol. Butyryl-[acyl-carrier protein]:malonyl-[acyl-carrier-protein]C-acyltransferase (decarboxylating) (EC 2.3.1.41), encoded by EF2880 or EF0283.
- NADPH + H+ + 3 Oxohexanoyl acyl carrier protein => NADP+ + 3 Hydroxyhexanoyl acp in the cytosol. (3R)-3-Hydroxyhexanoyl-[acyl-carrier-protein]:NADP+ oxidoreductase (EC 1.1.1.100), encoded by EF1773 or EF1667 or EF2881.
- 3 Hydroxyhexanoyl acp => Trans Hex 2 enoyl acp + H2O in the cytosol. (3R)-3-Hydroxybutanoyl-[acyl-carrier-protein] hydro-lyase (EC 4.2.1.58), encoded by EF0284 or EF2878.
- Trans Hex 2 enoyl acp + H+ + NADH => Hexanoyl acyl carrier protein + NAD+ in the cytosol. Hexanoyl-[acyl-carrier protein]:malonyl-CoA C-acyltransferase (EC 1.3.1.10), encoded by EF2883 or EF0282.
- Hexanoyl acyl carrier protein + Malonyl acyl carrier protein + H+ => CO2 + Acyl carrier Protein + 3 Oxooctanoyl acyl carrier protein in the cytosol. Hexanoyl-[acyl-carrier protein]:malonyl-[acyl-carrier-protein] C-acyltransferase (EC 2.3.1.41), encoded by EF2880 or EF0283.
- 3 Oxooctanoyl acyl carrier protein + H+ + NADPH => 3 Hydroxyoctanoyl acyl carrier protein + NADP+ in the cytosol. (3R)-3-Hydroxyoctanoyl-[acyl-carrier-protein]:NADP+ oxidoreductase (EC 1.1.1.100), encoded by EF1773 or EF1667 or EF2881.
- 3 Hydroxyoctanoyl acyl carrier protein => H2O + Trans Oct 2 enoyl acp in the cytosol. ((3R)-3-Hydroxybutanoyl-[acyl-carrier-protein] hydro-lyase (EC 4.2.1.58), encoded by EF0284 or EF2878.
- H+ + Trans Oct 2 enoyl acp + NADH => NAD+ + Octanoyl acyl carrier protein in the cytosol. Octanoyl-[acyl-carrier protein]:malonyl-CoA C-acyltransferase (EC 1.3.1.10), encoded by EF2883 or EF0282.
- Malonyl acyl carrier protein + Octanoyl acyl carrier protein + H+ => Acyl carrier Protein + 3 Oxodecanoyl acyl carrier protein + CO2 in the cytosol. Octanoyl-[acyl-carrier protein]:malonyl-[acyl-carrier-protein]   C-acyltransferase (decarboxylating) (EC 2.3.1.41), encoded by EF2880 or EF0283.
- NADPH + H+ + 3 Oxodecanoyl acyl carrier protein => 3R 3 Hydroxydecanoyl acyl carrier protein + NADP+ in the cytosol. (3R)-3-Hydroxydecanoyl-[acyl-carrier-protein]:NADP+ oxidoreductase (EC 1.1.1.100), encoded by EF1773 or EF1667 or EF2881.
- 3R 3 Hydroxydecanoyl acyl carrier protein => H2O + Trans Dec 2 enoyl acyl carrier protein in the cytosol. (3R)-3-Hydroxybutanoyl-[acyl-carrier-protein] hydro-lyase (EC 4.2.1.58), encoded by EF0284 or EF2878.
- H+ + Trans Dec 2 enoyl acyl carrier protein + NADH => NAD+ + Decanoyl acyl carrier protein in the cytosol. Decanoyl-[acyl-carrier protein]:malonyl-CoA  C-acyltransferase (EC 1.3.1.10), encoded by EF2883 or EF0282.
- Decanoyl acyl carrier protein + Malonyl acyl carrier protein + H+ => Acyl carrier Protein + CO2 + 3 Oxododecanoyl acyl carrier protein in the cytosol. Decanoyl-[acyl-carrier protein]:malonyl-[acyl-carrier-protein] C-acyltransferase (EC 2.3.1.41), encoded by EF2880 or EF0283.
- NADPH + H+ + 3 Oxododecanoyl acyl carrier protein => NADP+ + 3 Hydroxydodecanoyl acyl carrier protein in the cytosol. 3R)-3-Hydroxydodecanoyl-[acyl-carrier-protein]:NADP+ oxidoreductase (EC 1.1.1.100), encoded by EF1773 or EF1667 or EF2881.
- 3 Hydroxydodecanoyl acyl carrier protein => H2O + Trans Dodec 2 enoyl acyl carrier protein in the cytosol. (3R)-3-Hydroxybutanoyl-[acyl-carrier-protein] hydro-lyase (EC 4.2.1.58), encoded by EF0284 or EF2878.
- H+ + Trans Dodec 2 enoyl acyl carrier protein + NADH => NAD+ + Dodecanoyl acyl carrier protein in the cytosol. Dodecanoyl-[acyl-carrier protein]: malonyl-CoA  C-acyltransferase (EC 1.3.1.10), encoded by EF2883 or EF0282.
- Dodecanoyl acyl carrier protein + Malonyl acyl carrier protein + H+ => Acyl carrier Protein + 3 Oxotetradecanoyl acyl carrier protein + CO2 in the cytosol. Dodecanoyl-[acyl-carrier-protein]:malonyl-[acyl-carrier-protein]  C-acyltransferase (EC 2.3.1.41), encoded by EF2880 or EF0283.
- NADPH + H+ + 3 Oxotetradecanoyl acyl carrier protein => NADP+ + 3R 3 Hydroxytetradecanoyl acyl carrier protein in the cytosol. 3R)-3-Hydroxytetradecanoyl-[acyl-carrier-protein]:NADP+ oxidoreductase (EC 1.1.1.100), encoded by EF1773 or EF1667 or EF2881.
- 3R 3 Hydroxytetradecanoyl acyl carrier protein => H2O + Trans Tetradec 2 enoyl acyl carrier protein in the cytosol. (3R)-3-Hydroxypalmitoyl-[acyl-carrier-protein] hydro-lyase (EC 4.2.1.58), encoded by EF0284 or EF2878.
- H+ + Trans Tetradec 2 enoyl acyl carrier protein + NADH => Tetradecanoyl acyl carrier protein + NAD+ in the cytosol. Tetradecanoyl-[acyl-carrier protein]:malonyl-CoA  C-acyltransferase (EC 1.3.1.10), encoded by EF2883 or EF0282.
- 0.053 Tetradecanoyl acyl carrier protein + 0.35 Cis Octadec 2 enoyl acyl carrier protein + 0.089 Octadecanoyl acyl carrier protein + 0.433 Hexadecanoyl acyl carrier protein + 0.075 Cis Hexadec 2 enoyl acyl carrier protein + Glycerol 3-phosphate => Acyl carrier Protein + 0.01 agly3p_LPL in the cytosol. glycerol 3-phosphate acyltransferase (Efa specific) (EC 2.3.1.15), encoded by EF3112.
- 0.053 Tetradecanoyl acyl carrier protein + 0.35 Cis Octadec 2 enoyl acyl carrier protein + 0.089 Octadecanoyl acyl carrier protein + 0.433 Hexadecanoyl acyl carrier protein + 0.075 Cis Hexadec 2 enoyl acyl carrier protein + 0.01 agly3p_LPL => Acyl carrier Protein + 0.01 pa_LPL in the cytosol. 1-Acyl-glycerol-3-phosphate acyltransferase (Efa specific) (EC 2.3.1.51), encoded by EF2691.
- 0.01 pa_LPL + CTP + H+ <=> Diphosphate + 0.01 cdpdag_LPL in the cytosol. CDP-Diacylglycerol synthetase (LPL specific) (EC 2.7.7.41), encoded by EF2494.
- Glycerol 3-phosphate + 0.01 cdpdag_LPL <=> H+ + CMP + 0.01 pgp_LPL in the cytosol. Phosphatidylglycerol synthase (LPL specific) (EC 2.7.8.5), encoded by EF3148.
- H2O + 0.01 pgp_LPL => Phosphate + 0.01 pg_LPL in the cytosol. Phosphatidylglycerol phosphate phosphatase (LPL specific) (EC 3.1.3.27), encoded by EF0770.
- 0.02 pg_LPL <=> Glycerol + 0.01 clpn_LPL in the cytosol. Cardiolipin Synthase (LPL specific), encoded by EF0631 or EF1608.
- 0.01 dgdag_LPL + 0.22 pg_LPL => 0.22 dag_LPL + 0.01 preLTA in the cytosol. Lipoteichoic acid synthase (LPL specific) (EC 2.7.8.20), encoded by EF2182.
- 0.01 dag_LPL + ATP => 0.01 pa_LPL + H+ + ADP in the cytosol. Diacylglycerol kinase (LPL specific) (EC 2.7.1.107), encoded by EF0090 and EF0727 and EF2411 and EF2644 and EF2661.
- 0.01 dag_LPL + 2 UDPglucose => 2 UDP + 2 H+ + 0.01 dgdag_LPL in the cytosol. 1,2-diacylglycerol 3-glucosyltransferase (LPL specific) (EC 2.4.1.157), encoded by EF2890 and EF2891.
- 14.96 UDPglucose + preLTA => 14.96 UDP + 14.96 H+ + LTAglc in the cytosol. Lipoteichoic acid modification (koijbiose), encoded by EF2183.
- L-Alanyl-tRNA(Ala) + 0.01 pg_LPL => TRNA(Ala) + 0.01 alapg_LPL in the cytosol. lysylphosphatidyl-glycerol synthetase, encoded by EF3148.
- Tetradecanoyl acyl carrier protein + Malonyl acyl carrier protein + H+ => Acyl carrier Protein + CO2 + 3 Oxohexadecanoyl acp in the cytosol. Tetradecanoyl-[acyl-carrier-protein]:malonyl-[acyl-carrier-protein]  C-acyltransferase (EC 2.3.1.41), encoded by EF2880 or EF0283.
- 3 Oxohexadecanoyl acp + NADPH + H+ => 3R 3 Hydroxypalmitoyl acyl carrier protein + NADP+ in the cytosol. (3R)-3-Hydroxypalmitoyl-[acyl-carrier-protein]:NADP+ oxidoreductase (EC 1.1.1.100), encoded by EF1773 or EF1667 or EF2881.
- 3R 3 Hydroxypalmitoyl acyl carrier protein => H2O + Trans Hexadec 2 enoyl acyl carrier protein in the cytosol. (3R)-3-Hydroxypalmitoyl-[acyl-carrier-protein] hydro-lyase (EC 4.2.1.58), encoded by EF0284 or EF2878.
- Trans Hexadec 2 enoyl acyl carrier protein <=> Cis Hexadec 2 enoyl acyl carrier protein in the cytosol. Fatty acid enoyl isomerase (FabM reaction) (EC 5.3.3.14), encoded by unknown gene.
- H+ + NADH + Trans Hexadec 2 enoyl acyl carrier protein => Hexadecanoyl acyl carrier protein + NAD+ in the cytosol. Hexadecanoyl-[acyl-carrier protein]:malonyl-CoA  C-acyltransferase (EC 1.3.1.10), encoded by EF2883 or EF0282.
- Malonyl acyl carrier protein + Hexadecanoyl acyl carrier protein + H+ => Acyl carrier Protein + CO2 + 3 Oxooctadecanoyl acp in the cytosol. Hexadecanoyl-[acyl-carrier-protein]:malonyl-[acyl-carrier-protein]  C-acyltransferase (EC 2.3.1.41), encoded by EF2880 or EF0283.
- NADPH + H+ + 3 Oxooctadecanoyl acp => 3R 3 Hydroxyoctadecanoyl acyl carrier protein + NADP+ in the cytosol. (3R)-3-Hydroxyoctadecanoyl-[acyl-carrier-protein]:NADP+ oxidoreductase (EC 1.1.1.100), encoded by EF1773 or EF1667 or EF2881.
- 3R 3 Hydroxyoctadecanoyl acyl carrier protein => H2O + Trans Octadec 2 enoyl acyl carrier protein in the cytosol. (3R)-3-Hydroxyoctadecanoyl-[acyl-carrier-protein] hydro-lyase (EC 4.2.1.58), encoded by EF0284 or EF2878.
- Trans Octadec 2 enoyl acyl carrier protein <=> Cis Octadec 2 enoyl acyl carrier protein in the cytosol. Fatty acid enoyl isomerase (FabM reaction, 18:1) (EC 5.3.3.14), encoded by EF2883 or EF0282.
- H+ + NADH + Trans Octadec 2 enoyl acyl carrier protein => Octadecanoyl acyl carrier protein + NAD+ in the cytosol. Octadecanoyl-[acyl-carrier protein]:malonyl-CoA  C-acyltransferase (EC 1.3.1.10), encoded by EF2883 or EF0282.
- => asc in the extracellular space. Ascorbate exchange, encoded by unknown gene.
- Phosphate <=> in the extracellular space. Phosphate exchange, encoded by unknown gene.
- Fumarate <=> in the extracellular space. Fumarate exchange, encoded by unknown gene. Closed in the default model.
- => L-Cysteine in the extracellular space. L-Cysteine exchange, encoded by unknown gene.
- => L-Valine in the extracellular space. L-Valine exchange, encoded by unknown gene.
- D-Fructose 1-phosphate + ATP => ADP + H+ + D-Fructose 1,6-bisphosphate in the cytosol. fructose-1-phosphate kinase (EC 2.7.1.56), encoded by EF0693 or EF0718.
- H2O + D-Fructose 1,6-bisphosphate => Phosphate + D-Fructose 6-phosphate in the cytosol. Fructose-bisphosphatase (EC 3.1.3.11), encoded by EF1503.
- => L-Asparagine in the extracellular space. L-Asparagine exchange, encoded by unknown gene.
- L-Homoserine <=> 2-Oxobutanoate + Ammonium in the cytosol. cystathionine g-lyase (substrate homoserine) (EC 4.4.1.1), encoded by EF2895 or EF0029 or EF0290.
- Formate => in the extracellular space. Formate exchange, encoded by unknown gene.
- O2 + 2 H+ + 2 NADH => 2 H2O + 2 NAD+ in the cytosol. NADH oxidase (H2O forming), encoded by EF1586 or EF2989. Closed in the default model.
- ibut => in the extracellular space. Isobutyrate exchange, encoded by unknown gene.
- H2O + Thiamin <=> 4-Methyl-5-(2-hydroxyethyl)-thiazole + H+ + 4-Amino-5-hydroxymethyl-2-methylpyrimidine in the cytosol. thiaminase, encoded by EF2767.
- H2O + asc6p + H+ <=> 3hlg6p in the cytosol. vitamine C esterase (EC 3.1.1.1), encoded by EF1125.